# Streptomycin biosynthesis - Burkholderia pseudomallei K96243
KEGG pathway bps00521
Organism: Burkholderia pseudomallei K96243 (Prokaryotes > Bacteria > Betaproteobacteria > Burkholderia)
The steps and any description are KEGG's general ones. This genome's genes are matched to them by orthology.
Class: Metabolism > Biosynthesis of other secondary metabolites

dTDP-L-Rha biosynthesis, Glc-1P => dTDP-L-Rha (module M00793, complete in this genome)
(1) D-Glucose 1-phosphate => dTDP-glucose. dTTP + D-Glucose 1-phosphate <=> Diphosphate + dTDP-glucose (R02328, EC 2.7.7.24). Catalysed by glucose-1-phosphate thymidylyltransferase: rmlA (BPSL2685).
(2) dTDP-glucose => dTDP-4-oxo-6-deoxy-D-glucose. dTDP-glucose <=> dTDP-4-oxo-6-deoxy-D-glucose + H2O (R06513, EC 4.2.1.46). Catalysed by dTDP-glucose 4,6-dehydratase: rmlB (BPSL2686).
(3) dTDP-4-oxo-6-deoxy-D-glucose <=> dTDP-4-dehydro-beta-L-rhamnose (R06514, EC 5.1.3.13). Catalysed by dTDP-4-dehydrorhamnose 3,5-epimerase: rmlC (BPSL2684).
(4) dTDP-4-dehydro-beta-L-rhamnose => dTDP-L-rhamnose. dTDP-L-rhamnose + NADP+ <=> dTDP-4-dehydro-beta-L-rhamnose + NADPH + H+ (R02777, EC 1.1.1.133). Catalysed by dTDP-4-dehydrorhamnose reductase: rmlD (BPSL2683).

Further reactions
- D-Glucose 1-phosphate <=> D-Glucose 6-phosphate (R08639, EC 5.4.2.2). Catalysed by phosphomannomutase / phosphoglucomutase: pgm (BPSL2666).
- 1D-myo-Inositol 3-phosphate => myo-Inositol. 1D-myo-Inositol 3-phosphate + H2O <=> myo-Inositol + Orthophosphate (R01187, EC 3.1.3.25). Catalysed by myo-inositol-1(or 4)-monophosphatase: suhB (BPSL2250).
- myo-Inositol => 2,4,6/3,5-Pentahydroxycyclohexanone. myo-Inositol + NAD+ <=> 2,4,6/3,5-Pentahydroxycyclohexanone + NADH + H+ (R01183, EC 1.1.1.18). Catalysed by myo-inositol 2-dehydrogenase / D-chiro-inositol 1-dehydrogenase: BPSL1988, BPSL1989.
- D-Glucose => D-Glucose 6-phosphate. ATP + D-Glucose <=> ADP + D-Glucose 6-phosphate (R00299, EC 2.7.1.2). Catalysed by glucokinase: glk (BPSL2614).

Modules complete in this genome
- dTDP-L-Rha biosynthesis, Glc-1P => dTDP-L-Rha (M00793)
